Glycolysis / Gluconeogenesis in an organism or community that the file does not name
Subsystem of ecoli_WT_Glc (lasillje/MSC-Thermo), a genome-scale metabolic model of an organism or community that the file does not name. It holds 15 reactions.
The model file names no subsystems; reactions are grouped by the subsystem or pathway that their identifiers have in BiGG, VMH, KEGG or MetaCyc, so a group may be only a fragment of its pathway.

- 3-Phospho-D-glycerate -> H2O + Phosphoenolpyruvate + 3.55271e-15 H+ in the cytosol. Enolase (EC 4.2.1.11), no gene assigned.
- ATP C10H12N5O13P3 + H2O + Pyruvate <-> AMP C10H12N5O7P + Phosphoenolpyruvate + Phosphate + 2 H+ in the cytosol. Phosphoenolpyruvate synthase (EC 2.7.9.2), no gene assigned.
- ADP C10H12N5O10P2 + Phosphoenolpyruvate + H+ <-> ATP C10H12N5O13P3 + Pyruvate in the cytosol. Pyruvate kinase (EC 2.7.1.40), no gene assigned.
- Coenzyme A + Nicotinamide adenine dinucleotide + Pyruvate + H2O <-> Acetyl-CoA + co2tot + Nicotinamide adenine dinucleotide - reduced + H+ in the cytosol. Pyruvate dehydrogenase (EC 1.2.1, 1.2.1.51, 1.2.4.1), no gene assigned.
- D-Fructose 6-phosphate <-> Dihydroxyacetone + Glyceraldehyde 3-phosphate in the cytosol. Fructose 6-phosphate aldolase (EC 4.1.2), no gene assigned.
- D-Fructose 1,6-bisphosphate + 0.125657 H+ <-> Dihydroxyacetone phosphate + Glyceraldehyde 3-phosphate in the cytosol. Fructose-bisphosphate aldolase (EC 4.1.2.13), no gene assigned.
- Dihydroxyacetone phosphate <-> Glyceraldehyde 3-phosphate in the cytosol. Triose-phosphate isomerase (EC 5.3.1.1), no gene assigned.
- Glyceraldehyde 3-phosphate + Nicotinamide adenine dinucleotide + Phosphate + ADP C10H12N5O10P2 <-> Nicotinamide adenine dinucleotide - reduced + H+ + 3-Phospho-D-glycerate + ATP C10H12N5O13P3 in the cytosol. Glyceraldehyde-3-phosphate dehydrogenase (EC 1.2.1.12, 1.2.1.59), no gene assigned.
- D-Fructose 1,6-bisphosphate + H2O + 0.125657 H+ -> D-Fructose 6-phosphate + Phosphate in the cytosol. Fructose-bisphosphatase (EC 3.1.3.11), no gene assigned.
- ATP C10H12N5O13P3 + D-Fructose 6-phosphate -> ADP C10H12N5O10P2 + D-Fructose 1,6-bisphosphate + 1.12566 H+ in the cytosol. Phosphofructokinase (EC 2.7.1.11), no gene assigned.
- D-Glucose 6-phosphate <-> D-Fructose 6-phosphate in the cytosol. Glucose-6-phosphate isomerase (EC 5.3.1.9), no gene assigned.
- D-Glucose 1-phosphate + H2O <-> glc-D + Phosphate in the cytosol. Glucose-1-phosphatase (EC 3.1.3.10), no gene assigned.
- ATP C10H12N5O13P3 + glc-D -> ADP C10H12N5O10P2 + D-Glucose 6-phosphate + H+ in the cytosol. Hexokinase (D-glucose:ATP) (EC 2.7.1.1, 2.7.1.2), no gene assigned.
- Glycogen C6H10O5 + 4 Phosphate <-> 4 D-Glucose 1-phosphate + H2O in the cytosol. Glycogen phosphorylase, no gene assigned.
- H2O + 4 ATP C10H12N5O13P3 + 4 D-Glucose 1-phosphate -> 4 ADP C10H12N5O10P2 + Glycogen C6H10O5 + 3.55784 H+ + 4 Diphosphate in the cytosol. Glycogen synthase (ADPGlc) (EC 2.4.1.21), no gene assigned.